One subsystem of 1639.993 (emmamglass/PATHGENN), a genome-scale metabolic model of Listeria monocytogenes: 39 reactions and 18 genes.
The model file names no subsystems; reactions are grouped by the subsystem or pathway that their identifiers have in BiGG, VMH, KEGG or MetaCyc, so a group may be only a fragment of its pathway.
The model names genes by KEGG entries, such as spoa:EQM13_17665. These are probably homologs, not this organism's own genes.

reaction | equation | compartment | EC | gene rule | PMID
(3R)-3-Hydroxypalmitoyl-[acyl-carrier-protein]:NADP+ oxidoreductase | R-3-hydroxypalmitoyl-acyl-carrierprotein- + NADP + 2 H+ <-> 3-oxohexadecanoyl-acp + NADPH | cytosol | 1.1.1.100, 2.3.1.85, 2.3.1.86 | spoa:EQM13_17665 or lmo:lmo2815 or lmo:lmo1807 or lmo:lmo1394 or mhg:MHY_17600 | -
3-oxoacyl-[acyl-carrier-protein] synthase | Myristoyl-ACP + Malonyl-acyl-carrierprotein- <-> CO2 + 3-oxohexadecanoyl-acp + ACP | cytosol | 2.3.1.179, 2.3.1.180, 2.3.1.41 | lmt:LMRG_01631 | -
3-oxo-hexanoyl-[acyl-carrier protein] synthase | Butyryl-ACP + Malonyl-acyl-carrierprotein- <-> ACP + CO2 + 3-Oxohexanoyl-[acp] | cytosol | 2.3.1.179, 2.3.1.180, 2.3.1.41 | lmt:LMRG_01631 | -
3-Hydroxyhexanoyl-[Acyl-Carrier Protein] Reductase | D-3-Hydroxyhexanoyl-[acp] + NADP <-> 3-Oxohexanoyl-[acp] + NADPH | cytosol | 1.1.1.100, 2.3.1.85, 2.3.1.86 | spoa:EQM13_17665 or lmo:lmo2815 or lmo:lmo1807 or lmo:lmo1394 or mhg:MHY_17600 | -
3-oxo-decanoyl-[acyl-carrier protein] synthase | Octanoyl-ACP + Malonyl-acyl-carrierprotein- <-> CO2 + 3-oxodecanoyl-acp + ACP | cytosol | 2.3.1.179, 2.3.1.180, 2.3.1.41 | lmt:LMRG_01631 | -
(3R)-3-Hydroxydecanoyl-[acyl-carrier-protein]:NADP+ oxidoreductase | (R)-3-Hydroxydecanoyl-[acyl-carrier protein] + NADP <-> 3-oxodecanoyl-acp + NADPH + H+ | cytosol | 1.1.1.100, 2.3.1.85, 2.3.1.86 | spoa:EQM13_17665 or lmo:lmo2815 or lmo:lmo1807 or lmo:lmo1394 or mhg:MHY_17600 | -
Beta-Ketoacyl-Acp Synthetase | Dodecanoyl-ACP + Malonyl-acyl-carrierprotein- <-> CO2 + 3-oxotetradecanoyl-acp + ACP | cytosol | 2.3.1.179, 2.3.1.180, 2.3.1.41 | lmt:LMRG_01631 | -
3-Oxo-Meristoyl-[Acyl-Carrier Protein] Reductase | HMA + NADP <-> 3-oxotetradecanoyl-acp + NADPH | cytosol | 1.1.1.100, 2.3.1.85, 2.3.1.86 | spoa:EQM13_17665 or lmo:lmo2815 or lmo:lmo1807 or lmo:lmo1394 or mhg:MHY_17600 | -
3-oxo-octanoyl-[acyl-carrier protein] synthase | Hexanoyl-ACP + H+ + Malonyl-acyl-carrierprotein- <-> CO2 + 3-oxooctanoyl-acp + ACP | cytosol | 2.3.1.179, 2.3.1.180, 2.3.1.41 | lmt:LMRG_01631 | -
(3R)-3-Hydroxyoctanoyl-[acyl-carrier-protein]:NADP+ oxidoreductase | (R)-3-Hydroxyoctanoyl-[acyl-carrier protein] + NADP <-> 3-oxooctanoyl-acp + NADPH + H+ | cytosol | 1.1.1.100, 2.3.1.85, 2.3.1.86 | spoa:EQM13_17665 or lmo:lmo2815 or lmo:lmo1807 or lmo:lmo1394 or mhg:MHY_17600 | -
Acetoacetyl-[Acyl-Carrier Protein] Synthase | Acetyl-ACP + Malonyl-acyl-carrierprotein- <-> CO2 + Acetoacetyl-ACP + ACP | cytosol | 2.3.1.179, 2.3.1.180, 2.3.1.41 | lmt:LMRG_01631 | -
(3R)-3-Hydroxybutanoyl-[acyl-carrier protein]:NADP+ oxidoreductase | (R)-3-Hydroxybutanoyl-[acyl-carrier protein] + NADP <-> Acetoacetyl-ACP + NADPH | cytosol | 1.1.1.100, 2.3.1.85, 2.3.1.86 | spoa:EQM13_17665 or lmo:lmo2815 or lmo:lmo1807 or lmo:lmo1394 or mhg:MHY_17600 | -
3-oxo-dodecanoyl-[acyl-carrier protein] synthase | Decanoyl-ACP + Malonyl-acyl-carrierprotein- <-> CO2 + 3-oxododecanoyl-acp + ACP | cytosol | 2.3.1.179, 2.3.1.180, 2.3.1.41 | lmt:LMRG_01631 | -
3-Oxo-Dodecanoyl-[Acyl-Carrier Protein] Reductase | D-3-Hydroxydodecanoyl-[acp] + NADP <-> 3-oxododecanoyl-acp + NADPH | cytosol | 1.1.1.100, 2.3.1.85, 2.3.1.86 | spoa:EQM13_17665 or lmo:lmo2815 or lmo:lmo1807 or lmo:lmo1394 or mhg:MHY_17600 | -
3-Oxoacyl-[Acyl-Carrier-Protein] Synthase Homolog | hexadecanoyl-acp + H+ + Malonyl-acyl-carrierprotein- <-> 3-Oxostearoyl-[acp] + CO2 + ACP | cytosol | 2.3.1.-, 2.3.1.179, 2.3.1.41 | lmt:LMRG_01631 | -
FabD | H+ + Malonyl-CoA + ACP <-> CoA + Malonyl-acyl-carrierprotein- | cytosol | 2.3.1.39, 2.3.1.85, 2.3.1.86 | lmt:LMRG_00955 | -
ACCOACr | ATP + Acetyl-CoA + H2CO3 -> Malonyl-CoA + ADP + Phosphate + H+ | cytosol | 6.4.1.2 | lmt:LMRG_01395 or lmt:LMRG_00806 or lmt:LMRG_01394 or lmo:lmo1357 | -
Acyl-Coenzyme A Ligase | ATP + CoA + Palmitate -> PPi + AMP + H+ + Palmitoyl-CoA | cytosol | 6.2.1.3 | ipo:Ilyop_2170 or bgm:CAL15_20670 | -
C-acyltransferase(decarboxylating, oxoacyl- and enoyl-reducing) | NAD + Myristoyl-ACP <-> (2E)-Tetradecenoyl-[acp] + NADH + 2 H+ | cytosol | 1.3.1.9, 2.3.1.86 | lmoc:LMOSLCC5850_0814 or liv:LIV_0753 or lmo:lmo0970 | -
C-acyltransferase(decarboxylating, oxoacyl- and enoyl-reducing and | NADP + Myristoyl-ACP <-> NADPH + 2 H+ + (2E)-Tetradecenoyl-[acp] | cytosol | 1.3.1.10, 2.3.1.85 | lmt:LMRG_02762 or lmo:lmo0970 | -
Fatty-Acid Synthase | HMA <-> H2O + (2E)-Tetradecenoyl-[acp] | cytosol | 2.3.1.85, 2.3.1.86, 4.2.1.59 | lmo:lmo2524 | -
Fatty-Acid Synthase | (R)-3-Hydroxyoctanoyl-[acyl-carrier protein] <-> H2O + (2E)-Octenoyl-[acp] | cytosol | 2.3.1.85, 2.3.1.86, 4.2.1.58 | lmo:lmo2524 | -
Trans Oct-2-Enoyl-[Acp] Reductase | NAD + Octanoyl-ACP <-> (2E)-Octenoyl-[acp] + NADH + H+ | cytosol | 1.3.1.9, 2.3.1.86 | lmoc:LMOSLCC5850_0814 or liv:LIV_0753 or lmo:lmo0970 | -
Enoyl-[Acyl-Carrier-Protein] Reductase (Nadph) (N-C8:0) | NADPH + H+ + (2E)-Octenoyl-[acp] <-> NADP + Octanoyl-ACP | cytosol | 1.3.1.10, 1.3.1.39, 2.3.1.85 | lmt:LMRG_02762 or lmo:lmo0970 | -
Fatty-Acid Synthase | D-3-Hydroxyhexanoyl-[acp] <-> H2O + (2E)-Hexenoyl-[acp] | cytosol | 2.3.1.85, 2.3.1.86, 4.2.1.58 | lmo:lmo2524 | -
Trans Hex-2-Enoyl-[Acp]-Reductase | NAD + Hexanoyl-ACP <-> (2E)-Hexenoyl-[acp] + NADH + H+ | cytosol | 1.3.1.9, 2.3.1.86 | lmoc:LMOSLCC5850_0814 or liv:LIV_0753 or lmo:lmo0970 | -
Enoyl-[Acyl-Carrier-Protein] Reductase (Nadph) (N-C6:0) | NADPH + H+ + (2E)-Hexenoyl-[acp] <-> NADP + Hexanoyl-ACP | cytosol | 1.3.1.10, 1.3.1.39, 2.3.1.85 | lmt:LMRG_02762 or lmo:lmo0970 | -
Fatty-Acid Synthase | (R)-3-Hydroxydecanoyl-[acyl-carrier protein] <-> H2O + H+ + (2E)-Decenoyl-[acp] | cytosol | 2.3.1.85, 2.3.1.86, 4.2.1.58 | lmo:lmo2524 | -
2enoyl-acp reductase (c10:0) | NAD + Decanoyl-ACP <-> (2E)-Decenoyl-[acp] + NADH + 2 H+ | cytosol | 1.3.1.9, 2.3.1.86 | lmoc:LMOSLCC5850_0814 or liv:LIV_0753 or lmo:lmo0970 | -
Enoyl-[Acyl-Carrier-Protein] Reductase (Nadph) (N-C10:0) | NADPH + 2 H+ + (2E)-Decenoyl-[acp] <-> NADP + Decanoyl-ACP | cytosol | 1.3.1.10, 2.3.1.85 | lmt:LMRG_02762 or lmo:lmo0970 | -
Crotonoyl-[Acyl-Carrier-Protein] Hydratase | (R)-3-Hydroxybutanoyl-[acyl-carrier protein] <-> H2O + But-2-enoyl-[acyl-carrier protein] | cytosol | 4.2.1.58 | lmo:lmo2524 | -
2enoyl-acp reductase (c4:0) | NAD + Butyryl-ACP <-> But-2-enoyl-[acyl-carrier protein] + NADH + 2 H+ | cytosol | 1.3.1.9, 2.3.1.86 | lmoc:LMOSLCC5850_0814 or liv:LIV_0753 or lmo:lmo0970 | -
Enoyl-[Acyl-Carrier-Protein] Reductase (Nadph) (N-C4:0) | NADPH + 2 H+ + But-2-enoyl-[acyl-carrier protein] <-> NADP + Butyryl-ACP | cytosol | 1.3.1.10 | lmt:LMRG_02762 or lmo:lmo0970 | -
Fatty-Acid Synthase | D-3-Hydroxydodecanoyl-[acp] <-> H2O + (2E)-Dodecenoyl-[acp] | cytosol | 2.3.1.85, 2.3.1.86, 4.2.1.58 | lmo:lmo2524 | -
Trans Dodec-2-Enoyl-[Acp] Reductase | NAD + Dodecanoyl-ACP <-> (2E)-Dodecenoyl-[acp] + NADH + 2 H+ | cytosol | 1.3.1.9, 2.3.1.86 | lmoc:LMOSLCC5850_0814 or liv:LIV_0753 or lmo:lmo0970 | -
Enoyl-[Acyl-Carrier-Protein] Reductase (Nadph) (N-C12:0) | NADPH + 2 H+ + (2E)-Dodecenoyl-[acp] <-> NADP + Dodecanoyl-ACP | cytosol | 1.3.1.10, 1.3.1.39, 2.3.1.85 | lmt:LMRG_02762 or lmo:lmo0970 | -
Fatty-Acid Synthase | 2 H+ + R-3-hydroxypalmitoyl-acyl-carrierprotein- <-> H2O + (2E)-Hexadecenoyl-[acp] | cytosol | 2.3.1.85, 2.3.1.86, 4.2.1.61 | lmo:lmo2524 | -
2enoyl-acp reductase (c16:0) | NAD + hexadecanoyl-acp <-> (2E)-Hexadecenoyl-[acp] + NADH + H+ | cytosol | 1.3.1.9, 2.3.1.86 | lmoc:LMOSLCC5850_0814 or liv:LIV_0753 or lmo:lmo0970 | -
Hexadecanoyl-[Acyl-Carrier Protein:Malonyl-Coa | NADPH + H+ + (2E)-Hexadecenoyl-[acp] <-> NADP + hexadecanoyl-acp | cytosol | 1.3.1.10, 2.3.1.85 | lmt:LMRG_02762 or lmo:lmo0970 | -

Genes: spoa:EQM13_17665, lmo:lmo2815, lmo:lmo1807, lmo:lmo1394, mhg:MHY_17600, lmt:LMRG_01395, lmt:LMRG_00806, lmt:LMRG_01394, lmo:lmo1357, ipo:Ilyop_2170, bgm:CAL15_20670, lmt:LMRG_01631, lmoc:LMOSLCC5850_0814, liv:LIV_0753, lmo:lmo0970, lmt:LMRG_02762, lmt:LMRG_00955, lmo:lmo2524

Subsystem: Fatty acid biosynthesis